One subsystem of 242619.8 (emmamglass/PATHGENN), a genome-scale metabolic model of Porphyromonas gingivalis W83: 58 reactions and 42 genes.
The model file names no subsystems; reactions are grouped by the subsystem or pathway that their identifiers have in BiGG, VMH, KEGG or MetaCyc, so a group may be only a fragment of its pathway.
The model names genes by KEGG entries, such as loki:Lokiarch_40350. These are probably homologs, not this organism's own genes.

- 5-Methylcytosine + H2O + H+ <-> Thymine + NH3 in the cytosol. 5-Methylcytosine aminohydrolase (EC 3.5.4.1), encoded by loki:Lokiarch_40350.
- Dihydrothymine + NAD <-> NADH + H+ + Thymine in the cytosol. 5,6-Dihydrothymine:NAD+ oxidoreductase (EC 1.3.1.1), encoded by cpor:BED41_04860.
- Cytosine + H2O + H+ -> Uracil + NH3 in the cytosol. Cytosine aminohydrolase (EC 3.5.4.1), encoded by loki:Lokiarch_40350.
- Uracil + PRPP -> PPi + H+ + UMP in the cytosol. UMP diphosphorylase (EC 2.4.2.9), encoded by pgi:PG_0752.
- ATP + H+ + UMP <-> ADP + UDP in the cytosol. Ump Kinase (EC 2.7.4.14, 2.7.4.22, 2.7.4.4), encoded by pgi:PG_1902 or pgi:PG_0603.
- ITP + Uridine <-> IDP + H+ + UMP in the cytosol. ITP:uridine 5'-phosphotransferase (EC 2.7.1.48), encoded by pgi:PG_1745 or pgi:PG_1781.
- ITP + Cytidine <-> CMP + H+ + IDP in the cytosol. ITP:cytidine 5'-phosphotransferase (EC 2.7.1.48), encoded by pgi:PG_1745 or pgi:PG_1781.
- Uridine + dUTP <-> H+ + UMP + dUDP in the cytosol. dUTP:uridine 5'-phosphotransferase (EC 2.7.1.48), encoded by pgi:PG_1745 or pgi:PG_1781.
- dGTP + Uridine <-> H+ + UMP + dGDP in the cytosol. dGTP:uridine 5'-phosphotransferase (EC 2.7.1.48), encoded by pgi:PG_1745 or pgi:PG_1781.
- GTP + Uridine <-> GDP + H+ + UMP in the cytosol. GTP:uridine 5'-phosphotransferase (EC 2.7.1.48), encoded by pgi:PG_1745 or pgi:PG_1781.
- UTP + Uridine <-> UDP + H+ + UMP in the cytosol. UTP:uridine 5'-phosphotransferase (EC 2.7.1.48), encoded by pgi:PG_1745 or pgi:PG_1781.
- Uridine + dCTP <-> H+ + UMP + dCDP in the cytosol. dCTP:uridine 5'-phosphotransferase (EC 2.7.1.48), encoded by pgi:PG_1745 or pgi:PG_1781.
- Uridine + TTP <-> H+ + UMP + dTDP in the cytosol. dTTP:uridine 5'-phosphotransferase (EC 2.7.1.48), encoded by pgi:PG_1745 or pgi:PG_1781.
- ATP + Uridine <-> ADP + H+ + UMP in the cytosol. ATP:uridine 5'-phosphotransferase (EC 2.7.1.48), encoded by pgi:PG_1745 or pgi:PG_1781.
- dATP + Uridine <-> H+ + UMP + dADP in the cytosol. dATP:uridine 5'-phosphotransferase (EC 2.7.1.48), encoded by pgi:PG_1745 or pgi:PG_1781.
- H2O + UMP -> Phosphate + Uridine in the cytosol. Rxnqt-4150 (EC 3.1.3.5), encoded by bxy:BXY_10430 or acra:BSY15_3570 or pgi:PG_2163 or csh:Closa_3590 or ack:C380_11890.
- Uridine + Phosphate <-> Uracil + Ribose 1-phosphate in the cytosol. Uridine:Phosphate Alpha-D-Ribosyltransferase (EC 2.4.2.2, 2.4.2.3), encoded by pgi:PG_1371.
- Phosphate + Deoxyuridine <-> deoxyribose-1-phosphate + Uracil in the cytosol. deoxyuridine:orthophosphate 2-deoxy-D-ribosyltransferase (EC 2.4.2.1, 2.4.2.23, 2.4.2.3), encoded by pgi:PG_1371 or pgi:PG_0558.
- Hydrouracil + NAD <-> NADH + H+ + Uracil in the cytosol. 5,6-Dihydrouracil:NAD+ oxidoreductase (EC 1.3.1.1), encoded by cpor:BED41_04860.
- H2O + H+ + Cytidine <-> NH3 + Uridine in the cytosol. Cytidine Deaminase (EC 3.5.4.5), encoded by pgi:PG_0030.
- dATP + Cytidine <-> CMP + H+ + dADP in the cytosol. dATP:cytidine 5'-phosphotransferase (EC 2.7.1.48), encoded by pgi:PG_1745 or pgi:PG_1781.
- TTP + Cytidine <-> dTDP + CMP + H+ in the cytosol. dTTP:cytidine 5'-phosphotransferase (EC 2.7.1.48), encoded by pgi:PG_1745 or pgi:PG_1781.
- ATP + H+ + dTMP <-> ADP + dTDP in the cytosol. ATP:dTMP phosphotransferase (EC 2.7.4.12, 2.7.4.13, 2.7.4.9), no gene assigned.
- CDP + trdrd <-> dCDP + H2O + trdox in the cytosol. 2'-Deoxycytidine diphosphate:oxidized-thioredoxin 2'-oxidoreductase (EC 1.17.4.1), encoded by pgi:PG_1129 or erb:A4V01_17815.
- dCTP + Cytidine <-> CMP + H+ + dCDP in the cytosol. dCTP:cytidine 5'-phosphotransferase (EC 2.7.1.48), encoded by pgi:PG_1745 or pgi:PG_1781.
- ATP + H+ + dCMP <-> ADP + dCDP in the cytosol. Cytidylate Kinase (EC 2.7.4.14, 2.7.4.25), encoded by pgi:PG_0603.
- UDP + trdrd <-> dUDP + trdox + H2O in the cytosol. 2'-Deoxyuridine 5'-diphosphate:oxidized-thioredoxin (EC 1.17.4.1), encoded by pgi:PG_1129 or erb:A4V01_17815.
- dUTP + Cytidine <-> CMP + H+ + dUDP in the cytosol. dUTP:cytidine 5'-phosphotransferase (EC 2.7.1.48), encoded by pgi:PG_1745 or pgi:PG_1781.
- NADPH + H+ + trdox <-> NADP + trdrd in the cytosol. Thioredoxin Reductase (Nadph) (EC 1.6.4.5, 1.8.1.9), encoded by pgi:PG_1134 or tnr:Thena_0898 or mthn:4412656_02447 or git:C6V83_10585 or mul:MUL_1479.
- dGTP + Cytidine <-> CMP + H+ + dGDP in the cytosol. dGTP:cytidine 5'-phosphotransferase (EC 2.7.1.48), encoded by pgi:PG_1745 or pgi:PG_1781.
- Hydracrylic acid + NADP <-> 3-Oxopropanoate + NADPH + H+ in the cytosol. 3-Hydroxypropionate:Nadp+ Oxidoreductase (EC 1.1.1.-, 1.1.1.298), encoded by pcre:NCTC12858_00599 or mmas:MYMAC_006564.
- dUTP + H2O -> PPi + 2 H+ + dUMP in the cytosol. Dutp Pyrophosphatase (EC 3.6.1.19, 3.6.1.23), encoded by pgi:PG_1703 or pgi:PG_1603 or pgi:PG_0953.
- Deoxyuridine + ATP <-> dUMP + ADP + H+ in the cytosol. ATP:deoxyuridine 5'-phosphotransferase (EC 2.7.1.21), encoded by pgi:PG_0925.
- H2O + dUMP -> Phosphate + Deoxyuridine in the cytosol. 5'-Nucleotidase (Dump) (EC 3.1.3.5), encoded by bxy:BXY_10430 or acra:BSY15_3570 or pgi:PG_2163 or csh:Closa_3590 or ack:C380_11890.
- H2O + H+ + Deoxycytidine <-> NH3 + Deoxyuridine in the cytosol. Deoxycytidine aminohydrolase (EC 3.5.4.14, 3.5.4.5), encoded by pgi:PG_0030.
- 5-10-Methylenetetrahydrofolate + dUMP -> dTMP + Dihydrofolate in the cytosol. 5,10-Methylenetetrahydrofolate:dUMP C-methyltransferase (EC 2.1.1.45), encoded by pgi:PG_2060.
- Thymidine + ATP <-> dTMP + ADP + H+ in the cytosol. ATP:thymidine 5'-phosphotransferase (EC 2.7.1.21), encoded by pgi:PG_0925.
- H2O + dTMP -> Phosphate + Thymidine in the cytosol. 5'-nucleotidase (dTMP) (EC 3.1.3.35, 3.1.3.5), encoded by bxy:BXY_10430 or acra:BSY15_3570 or pgi:PG_2163 or csh:Closa_3590 or ack:C380_11890.
- H2O + H+ + dCMP <-> NH3 + dUMP in the cytosol. Dcmp Aminohydrolase (EC 3.5.4.12), encoded by pgi:PG_1856.
- H2O + 2 ATP + L-Glutamine + H2CO3 -> 2 ADP + Phosphate + L-Glutamate + 2 H+ + Carbamoylphosphate in the cytosol. CARBPSYN-RXN (EC 6.3.5.5), encoded by pgi:PG_0529 or pgi:PG_0530 or haxi:HAALTHF_04080n.
- Carbamoylphosphate + L-Aspartate -> Phosphate + H+ + N-Carbamoyl-L-aspartate in the cytosol. ASPCARBTRANS-RXN (EC 2.1.3.2), encoded by pgi:PG_0358 or pgi:PG_0357.
- N-Carbamoyl-L-aspartate + H+ <-> S-Dihydroorotate + H2O in the cytosol. Dihydroorotase (EC 3.5.2.3), encoded by pgi:PG_0919.
- O2 + S-Dihydroorotate -> H2O2 + Orotate in the cytosol. Dihydroorotate Dehydrogenase (Ambiguous) (EC 1.3.3.1, 1.3.98.1), encoded by pgi:PG_2055.
- Orotidylic acid + PPi + H+ <-> Orotate + PRPP in the cytosol. OPRT (EC 2.4.2.10), encoded by pgi:PG_1353.
- NAD + S-Dihydroorotate <-> NADH + H+ + Orotate in the cytosol. (S)-Dihydroorotate:Nad+ Oxidoreductase (EC 1.3.1.14, 1.3.3.2), encoded by pgi:PG_1065.
- 2',3'-Cyclic UMP + H2O <-> 3'-UMP + H+ in the cytosol. 2',3'-Cyclic UMP 3'-nucleotidohydrolase (EC 3.1.4.16), encoded by pgi:PG_0171.
- H2O + 3'-UMP -> Phosphate + Uridine in the cytosol. 3'-nucleotidase (3'-UMP) (EC 3.1.3.6), encoded by pgi:PG_0171.
- 2',3'-Cyclic CMP + H2O <-> 3'-CMP + H+ in the cytosol. 2',3'-Cyclic CMP 3'-nucleotidohydrolase (EC 3.1.4.16), encoded by pgi:PG_0171.
- H2O + 3'-CMP -> Phosphate + Cytidine in the cytosol. 3'-nucleotidase (3'-cMP) (EC 3.1.3.6), encoded by pgi:PG_0171.
- UTP + Cytidine <-> UDP + CMP + H+ in the cytosol. UTP:cytidine 5'-phosphotransferase (EC 2.7.1.48), encoded by pgi:PG_1745 or pgi:PG_1781.
- ATP + Cytidine <-> ADP + CMP + H+ in the cytosol. ATP:cytidine 5'-phosphotransferase (EC 2.7.1.-, 2.7.1.213, 2.7.1.48), encoded by pgi:PG_1745 or pgi:PG_1781.
- GTP + Cytidine <-> GDP + CMP + H+ in the cytosol. GTP:cytidine 5'-phosphotransferase (EC 2.7.1.-, 2.7.1.48), encoded by pgi:PG_1745 or pgi:PG_1781.
- dCMP + H2O -> Deoxycytidine + Phosphate in the cytosol. 5'-Nucleotidase (Dcmp) (EC 3.1.3.-, 3.1.3.5), encoded by bxy:BXY_10430 or acra:BSY15_3570 or pgi:PG_2163 or csh:Closa_3590 or ack:C380_11890.
- H2O + CMP -> Phosphate + Cytidine in the cytosol. Cytidine-5'-Monophosphate Phosphohydrolase (EC 3.1.3.5, 3.1.3.91), encoded by bxy:BXY_10430 or acra:BSY15_3570 or pgi:PG_2163 or csh:Closa_3590 or ack:C380_11890.
- ATP + CMP + H+ <-> ADP + CDP in the cytosol. Cytidylate Kinase (EC 2.7.4.14, 2.7.4.25), encoded by pgi:PG_0603.
- H2O + ATP + L-Glutamine + UTP -> ADP + Phosphate + L-Glutamate + CTP + 2 H+ in the cytosol. CTP synthase (EC 6.3.4.2), encoded by pgi:PG_0525.
- ATP + NH3 + UTP -> ADP + Phosphate + CTP + 2 H+ in the cytosol. Utp:Ammonia Ligase (Adp-Forming) (EC 6.3.4.2), encoded by pgi:PG_0525.
- H+ + Orotidylic acid -> CO2 + UMP in the cytosol. ODCase (EC 4.1.1.23), encoded by pgi:PG_0073.

Genes: pgi:PG_1129, erb:A4V01_17815, loki:Lokiarch_40350, pcre:NCTC12858_00599, mmas:MYMAC_006564, pgi:PG_0919, pgi:PG_0358, pgi:PG_0357, pgi:PG_0925, pgi:PG_1703, pgi:PG_1603, pgi:PG_0953, pgi:PG_0752, pgi:PG_1371, pgi:PG_0558, pgi:PG_1902, pgi:PG_0603, pgi:PG_1745, pgi:PG_1781, pgi:PG_0529, pgi:PG_0530, haxi:HAALTHF_04080n, pgi:PG_0171, bxy:BXY_10430, acra:BSY15_3570, pgi:PG_2163, csh:Closa_3590, ack:C380_11890, pgi:PG_1134, tnr:Thena_0898, mthn:4412656_02447, git:C6V83_10585, mul:MUL_1479, pgi:PG_0525, pgi:PG_1353, pgi:PG_2055, pgi:PG_2060, pgi:PG_0030, pgi:PG_1065, cpor:BED41_04860, pgi:PG_0073, pgi:PG_1856

Subsystem: Pyrimidine metabolism